One subsystem of HOP92 (SysBioChalmers/EnzymeConstrained_humanModels), a genome-scale metabolic model of Homo sapiens: 29 reactions and 30 genes.

reaction | equation | compartment | EC | gene rule | PMID
HMR_0712 | isocitrate + NADP+ => AKG + CO2 + NADPH | peroxisome | 1.1.1.42 | IDH1 or IDH2 | 15173171, 10521434
HMR_3992 | 2 ferricytochrome B5 + NADH <=> 2 ferrocytochrome B5 + H+ + NAD+ | cytosol | 1.6.2.2 | CYB5R4 or CYB5R3 or CYB5R1 or CYB5R5 | 2500149, 6841358, 7294831, 8143727
HMR_4263 | H2O + NAD+ => AMP + 2 H+ + nicotinamide D-ribonucleotide | cytosol | 3.6.1.22 | NUDT12 | -
HMR_4262 | nicotinamide D-ribonucleotide + PPi <=> H+ + nicotinamide + PRPP | cytosol | 2.4.2.12 | NAMPT | 12555668, 1443581, 14612543, 4344987, 6176238
HMR_7676 | nicotinamide + SAM => 1-methylnicotinamide + SAH | cytosol | 2.1.1.1 | NNMT | -
HMR_8791 | H+ + nicotinamide + ribose-1-phosphate <=> nicotinamide ribonucleoside + Pi | cytosol | 2.4.2.1 | PNP | -
HMR_4265 | ATP + nicotinamide ribonucleoside => ADP + H+ + nicotinamide D-ribonucleotide | cytosol | 2.7.1.22 | NMRK1 | -
HMR_4264 | H2O + nicotinamide D-ribonucleotide => nicotinamide ribonucleoside + Pi | cytosol | 3.1.3.5 | NT5C2 or NT5C3A or NT5C or NT5E or NT5C3B or NT5M | -
HMR_4251 | 2 H+ + PRPP + quinolinate => CO2 + nicotinate ribonucleotide + PPi | cytosol | 2.4.2.19 | QPRT | 17868694
HMR_4252 | H2O + nicotinate ribonucleotide => nicotinate D-ribonucleoside + Pi | cytosol | 3.1.3.5 | NT5C2 or NT5C3A or NT5C or NT5E or NT5C3B or RBAK or NT5M | 11690631, 17405878, 6284244, 7999131
HMR_4253 | ATP + nicotinate D-ribonucleoside => ADP + H+ + nicotinate ribonucleotide | cytosol | - | NMRK1 | -
HMR_4254 | H+ + nicotinate + PRPP <=> nicotinate ribonucleotide + PPi | cytosol | 2.4.2.11 | NAPRT | 17604275
HMR_4257 | ATP + H+ + nicotinate ribonucleotide <=> deamido-NAD + PPi | cytosol | 2.7.7.1, 2.7.7.18 | NMNAT1 | -
HMR_4255 | deamido-NAD + H2O => AMP + 2 H+ + nicotinate ribonucleotide | cytosol | 3.6.1.22, 3.6.1.9 | NUDT12 or ENPP1 | 11579996, 11946484
HMR_4260 | ATP + deamido-NAD + glutamine + H2O => AMP + glutamate + H+ + NAD+ + PPi | cytosol | 6.3.5.1 | NADSYN1 | 11947665, 12547821, 2107886
HMR_4261 | ATP + deamido-NAD + NH3 => AMP + NAD+ + PPi | cytosol | 6.3.5.1 | NADSYN1 | -
HMR_4662 | nicotinate D-ribonucleoside + Pi => H+ + nicotinate + ribose-1-phosphate | cytosol | 2.4.2.1 | PNP | 2301, 37803
HMR_4267 | ATP + H+ + nicotinamide D-ribonucleotide => NAD+ + PPi | mitochondria | 2.7.7.1 | NMNAT1 | -
HMR_4269 | ATP + NAD+ => ADP + H+ + NADP+ | cytosol | 2.7.1.23 | NADK or NADK2 | 11594753
HMR_4270 | H2O + NADP+ => NAD+ + Pi | cytosol | 3.1.3.2 | ACP1 or PXYLP1 or ACP6 | -
HMR_4276 | ATP + H+ + nicotinate ribonucleotide <=> deamido-NAD + PPi | nucleus | 2.7.7.1 | NMNAT1 | -
HMR_4278 | ATP + deamido-NAD + NH3 => AMP + NAD+ + PPi | nucleus | 6.3.5.1 | NADSYN1 | -
HMR_7142 | H2O + NAD+ => ADP-ribose + H+ + nicotinamide | extracellular | 3.2.2.5 | BST1 | -
HMR_7143 | H2O + NAD+ => ADP-ribose + H+ + nicotinamide | cytosol | 3.2.2.5 | BST1 | -
HMR_7623 | [protein]-L-arginine + NAD+ => [protein]-omega-N-(ADP-D-ribosyl)-L-arginine + H+ + nicotinamide | cytosol | 2.4.2.31 | SIRT6 | -
HMR_7625 | [protein]-L-arginine + H2O + NAD+ => [protein] + H+ + N(omega)-(ADP-D-ribosyl)-L-arginine + nicotinamide | cytosol | 2.4.2.31 | SIRT6 | -
HMR_7627 | H2O + NADP+ => ADP-ribose-2-phosphate + H+ + nicotinamide | cytosol | 3.2.2.5 | BST1 | -
HMR_8788 | H2O + NADP+ => ADP-ribose-2-phosphate + H+ + nicotinamide | extracellular | 3.2.2.5 | BST1 | -
HMR_8790 | ATP + H+ + nicotinamide D-ribonucleotide => NAD+ + PPi | nucleus | 2.7.7.1 | NMNAT1 | -

Subsystem: Nicotinate and nicotinamide metabolism